Inorganic Ion Transport and Metabolism in an organism or community that the file does not name
Subsystem of F2R14 (sirno/niche_expansion_data), a genome-scale metabolic model of an organism or community that the file does not name. It holds 40 reactions and 42 genes.
The model file names no subsystems; reactions are grouped by the subsystem or pathway that their identifiers have in BiGG, VMH, KEGG or MetaCyc, so a group may be only a fragment of its pathway.

reaction | equation | compartment | EC | gene rule | PMID
Arsenate reductase | Arsenate + 2 Reduced glutathione -> Arsenite + Oxidized glutathione + H2O | cytosol | 1.20.4.1 | SEED_fig_6666666_304703_peg_2687 | -
Calcium / sodium antiporter (1:1) | Calcium [cytosol] + Sodium [periplasm] <-> Sodium [cytosol] + Calcium [periplasm] | several | - | SEED_fig_6666666_304703_peg_662 | -
Chloride transport out via proton antiport (2:1) (periplasm) | H+ [cytosol] + 2 Chloride [periplasm] -> 2 Chloride [cytosol] + H+ [periplasm] | several | - | SEED_fig_6666666_304703_peg_2819 | -
Cuprous Oxidase (Cu+1) | 4 Cu+ + 4 H+ + O2 -> 4 Cu2+ + 2 H2O | periplasm | 1.16.3 | SEED_fig_6666666_304703_peg_3584 | -
FMNH2-dependent monooxygenase | Reduced FMN + Isethionic acid + O2 -> FMN + Glycolaldehyde + H+ + H2O + Sulfite | cytosol | 1.14.14.5 | SEED_fig_6666666_304703_peg_3258 | -
FMNH2-dependent monooxygenase (methanesulfonate) | Reduced FMN + Methanesulfonate + O2 -> Formaldehyde + FMN + H+ + H2O + Sulfite | cytosol | 1.14.14.5 | SEED_fig_6666666_304703_peg_3258 | -
FMNH2-dependent monooxygenase (ethanesulfonate) | Ethanesulfonate + Reduced FMN + O2 -> Acetaldehyde + FMN + H+ + H2O + Sulfite | cytosol | - | SEED_fig_6666666_304703_peg_3258 | -
FMNH2-dependent monooxygenase (butanesulfonate) | Butanesulfonate + Reduced FMN + O2 -> Butanal + FMN + H+ + H2O + Sulfite | cytosol | 1.14.14.5 | SEED_fig_6666666_304703_peg_3258 | -
FMNH2-dependent monooxygenase (sulfoacetate) | Reduced FMN + O2 + Sulfoacetate -> FMN + Glyoxylate + H+ + H2O + Sulfite | cytosol | - | SEED_fig_6666666_304703_peg_3258 | -
Iron transport from ferric-dicitrate via ABC system (periplasm) | ATP [cytosol] + H2O [cytosol] + Fe(III)dicitrate [periplasm] -> ADP [cytosol] + 2 Citrate [cytosol] + Fe3+ [cytosol] + H+ [cytosol] + Phosphate [cytosol] | several | - | SEED_fig_6666666_304703_peg_2341 | -
Fe-enterobactin transport via ABC system (periplasm) | ATP [cytosol] + H2O [cytosol] + Fe-enterobactin [periplasm] -> ADP [cytosol] + Fe-enterobactin [cytosol] + H+ [cytosol] + Phosphate [cytosol] | several | 3.6.3.34 | SEED_fig_6666666_304703_peg_3731 | -
Fe-enterobactin reduction (Fe(III)-unloading) | FADH2 + 2 Fe-enterobactin -> 2 Enterochelin + FAD + 2 Fe2+ + 2 H+ | cytosol | - | - | -
Iron (Fe+2) transport out via proton antiport (periplasm) | Fe2+ [cytosol] + H+ [periplasm] -> H+ [cytosol] + Fe2+ [periplasm] | several | - | SEED_fig_6666666_304703_peg_1878 | -
Ferroxidase | 4 Fe2+ + 4 H+ + O2 -> 4 Fe3+ + 2 H2O | periplasm | 1.16.3.1 | SEED_fig_6666666_304703_peg_3584 | -
Iron (III) transport via ABC system (periplasm to cytoplasm) | ATP [cytosol] + H2O [cytosol] + Fe3+ [periplasm] -> ADP [cytosol] + Fe3+ [cytosol] + H+ [cytosol] + Phosphate [cytosol] | several | 3.6.3.30 | (SEED_fig_6666666_304703_peg_1293 and SEED_fig_6666666_304703_peg_1613) or (SEED_fig_6666666_304703_peg_1293 and SEED_fig_6666666_304703_peg_1613 and SEED_fig_6666666_304703_peg_2220) | -
Enterochelin transport (secretion periplasm) | Enterochelin [periplasm] + H+ [periplasm] -> H+ [cytosol] + Enterochelin [extracellular space] | several | - | - | -
Mercury (Hg+2) transport out via proton antiport (periplasm) | Hg2+ [cytosol] + H+ [periplasm] -> H+ [cytosol] + Hg2+ [periplasm] | several | - | SEED_fig_6666666_304703_peg_1878 | -
Molybdate transport via ABC system (periplasm) | ATP [cytosol] + H2O [cytosol] + Molybdate [periplasm] -> ADP [cytosol] + H+ [cytosol] + Molybdate [cytosol] + Phosphate [cytosol] | several | 3.6.3.29 | SEED_fig_6666666_304703_peg_1034 or SEED_fig_6666666_304703_peg_1293 or SEED_fig_6666666_304703_peg_3837 or SEED_fig_6666666_304703_peg_488 or (SEED_fig_6666666_304703_peg_668 and SEED_fig_6666666_304703_peg_669 and SEED_fig_6666666_304703_peg_670) | -
Sodium transport out via proton antiport (cytoplasm to periplasm) | Sodium [cytosol] + H+ [periplasm] -> H+ [cytosol] + Sodium [periplasm] | several | - | SEED_fig_6666666_304703_peg_1675 or SEED_fig_6666666_304703_peg_2386 or SEED_fig_6666666_304703_peg_3327 | -
Ammonia reversible transport (periplasm) | Ammonium [periplasm] <-> Ammonium [cytosol] | several | - | SEED_fig_6666666_304703_peg_1328 (can also be spontaneous) | -
NO transport (diffusion) | Nitric oxide [periplasm] <-> Nitric oxide [cytosol] | several | - | none (spontaneous) | -
O2 transport via diffusion (periplasm) | O2 [periplasm] <-> O2 [cytosol] | several | - | none (spontaneous) | -
Phosphate transport via ABC system (uptake, periplasm) | ATP [cytosol] + H2O [cytosol] + Phosphate [periplasm] -> ADP [cytosol] + H+ [cytosol] + 2 Phosphate [cytosol] | several | 3.6.3.27 | SEED_fig_6666666_304703_peg_1145 or SEED_fig_6666666_304703_peg_1148 | -
Salmochelin S4 Fe III transport via ABC system periplasm | ATP [cytosol] + H2O [cytosol] + Salmochelin-S4-Fe-III [periplasm] -> ADP [cytosol] + H+ [cytosol] + Phosphate [cytosol] + Salmochelin-S4-Fe-III [cytosol] | several | - | SEED_fig_6666666_304703_peg_2463 or SEED_fig_6666666_304703_peg_3731 | -
Salmochelin S4 Fe III reduction Fe III unloading | FADH2 + 2 Salmochelin-S4-Fe-III -> FAD + 2 Fe2+ + 2 H+ + 2 Salmochelin-S4 | cytosol | - | - | -
Salmochelin S4 transport secretion periplasm | H+ [periplasm] + Salmochelin-S4 [periplasm] -> H+ [cytosol] + Salmochelin-S4 [extracellular space] | several | - | - | -
Sulfate transport via ABC system (periplasm) | ATP [cytosol] + H2O [cytosol] + Sulfate [periplasm] -> ADP [cytosol] + H+ [cytosol] + Phosphate [cytosol] + Sulfate [cytosol] | several | 3.6.3.25 | SEED_fig_6666666_304703_peg_1034 or SEED_fig_6666666_304703_peg_1293 or SEED_fig_6666666_304703_peg_3837 or SEED_fig_6666666_304703_peg_488 or (SEED_fig_6666666_304703_peg_668 and SEED_fig_6666666_304703_peg_669 and SEED_fig_6666666_304703_peg_670) | -
Thiosulfate transport via ABC system (periplasm) | ATP [cytosol] + H2O [cytosol] + Thiosulfate [periplasm] -> ADP [cytosol] + H+ [cytosol] + Phosphate [cytosol] + Thiosulfate [cytosol] | several | 3.6.3.25 | SEED_fig_6666666_304703_peg_1034 or SEED_fig_6666666_304703_peg_1293 or SEED_fig_6666666_304703_peg_3837 or SEED_fig_6666666_304703_peg_488 | -
Cadmium (Cd+2) transport out via proton antiport (periplasm) | Cadmium [cytosol] + H+ [periplasm] -> H+ [cytosol] + Cadmium [periplasm] | several | - | SEED_fig_6666666_304703_peg_1878 or SEED_fig_6666666_304703_peg_2794 | -
Cadmium (+2) transport in via permease (no H+) | Cadmium [periplasm] -> Cadmium [cytosol] | several | - | - | -
Cobalt II transport via ABC system periplasm I | ATP [cytosol] + H2O [cytosol] + Co2+ [periplasm] -> ADP [cytosol] + Co2+ [cytosol] + H+ [cytosol] + Phosphate [cytosol] | several | - | SEED_fig_6666666_304703_peg_2642 | -
Cobalt (Co+2) transport out via proton antiport (periplasm) | Co2+ [cytosol] + H+ [periplasm] -> H+ [cytosol] + Co2+ [periplasm] | several | - | SEED_fig_6666666_304703_peg_1878 or SEED_fig_6666666_304703_peg_2794 | -
Potassium transport in via proton symport (periplasm) | H+ [periplasm] + Potassium [periplasm] -> H+ [cytosol] + Potassium [cytosol] | several | - | SEED_fig_6666666_304703_peg_1319 or SEED_fig_6666666_304703_peg_1493 or SEED_fig_6666666_304703_peg_3421 or (SEED_fig_6666666_304703_peg_1319 and SEED_fig_6666666_304703_peg_1493) | -
Potassium transport out via proton antiport (periplasm) | Potassium [cytosol] + H+ [periplasm] -> H+ [cytosol] + Potassium [periplasm] | several | - | SEED_fig_6666666_304703_peg_1675 or SEED_fig_6666666_304703_peg_2876 or SEED_fig_6666666_304703_peg_3327 | -
Manganese (Mn+2) transport out via proton antiport (periplasm) | Mn2+ [cytosol] + H+ [periplasm] -> H+ [cytosol] + Mn2+ [periplasm] | several | - | SEED_fig_6666666_304703_peg_1878 or SEED_fig_6666666_304703_peg_2794 | -
Manganese Mn2 transport via ABC system periplasm | ATP [cytosol] + H2O [cytosol] + Mn2+ [periplasm] -> ADP [cytosol] + H+ [cytosol] + Mn2+ [cytosol] + Phosphate [cytosol] | several | 3.6.3.35 | SEED_fig_6666666_304703_peg_1083 or (SEED_fig_6666666_304703_peg_887 and SEED_fig_6666666_304703_peg_889 and SEED_fig_6666666_304703_peg_890) or (SEED_fig_6666666_304703_peg_888 and SEED_fig_6666666_304703_peg_889 and SEED_fig_6666666_304703_peg_890) or (SEED_fig_6666666_304703_peg_887 and SEED_fig_6666666_304703_peg_888 and SEED_fig_6666666_304703_peg_889 and SEED_fig_6666666_304703_peg_890) | -
Nickle (Ni+2) transport out via proton antiport (periplasm) | Nickel [cytosol] + H+ [periplasm] -> H+ [cytosol] + Nickel [periplasm] | several | - | SEED_fig_6666666_304703_peg_1878 or SEED_fig_6666666_304703_peg_2794 | -
Nickel transport via ABC system (uptake, periplasm) | ATP [cytosol] + H2O [cytosol] + Nickel [periplasm] -> ADP [cytosol] + H+ [cytosol] + Nickel [cytosol] + Phosphate [cytosol] | several | 3.6.3.24 | SEED_fig_6666666_304703_peg_1008 or SEED_fig_6666666_304703_peg_2642 or SEED_fig_6666666_304703_peg_964 or (SEED_fig_6666666_304703_peg_1009 and SEED_fig_6666666_304703_peg_961 and SEED_fig_6666666_304703_peg_964) | -
Zinc (Zn+2) transport out via proton antiport (periplasm) | Zinc [cytosol] + H+ [periplasm] -> H+ [cytosol] + Zinc [periplasm] | several | - | SEED_fig_6666666_304703_peg_1878 or SEED_fig_6666666_304703_peg_2794 | -
Zinc (Zn+2) transport via ABC system (periplasm) | ATP [cytosol] + H2O [cytosol] + Zinc [periplasm] -> ADP [cytosol] + H+ [cytosol] + Phosphate [cytosol] + Zinc [cytosol] | several | 3.6.3.5 | SEED_fig_6666666_304703_peg_1083 or SEED_fig_6666666_304703_peg_3837 or SEED_fig_6666666_304703_peg_666 or (SEED_fig_6666666_304703_peg_664 and SEED_fig_6666666_304703_peg_666) or (SEED_fig_6666666_304703_peg_666 and SEED_fig_6666666_304703_peg_667) | -

Genes: SEED_fig_6666666_304703_peg_2687, SEED_fig_6666666_304703_peg_662, SEED_fig_6666666_304703_peg_1878, SEED_fig_6666666_304703_peg_2794, SEED_fig_6666666_304703_peg_2819, SEED_fig_6666666_304703_peg_2642, SEED_fig_6666666_304703_peg_3584, SEED_fig_6666666_304703_peg_3258, SEED_fig_6666666_304703_peg_1293, SEED_fig_6666666_304703_peg_1613, SEED_fig_6666666_304703_peg_2220, SEED_fig_6666666_304703_peg_2341, SEED_fig_6666666_304703_peg_3731, SEED_fig_6666666_304703_peg_1319, SEED_fig_6666666_304703_peg_1493, SEED_fig_6666666_304703_peg_3421, SEED_fig_6666666_304703_peg_1675, SEED_fig_6666666_304703_peg_2876, SEED_fig_6666666_304703_peg_3327, SEED_fig_6666666_304703_peg_1083, SEED_fig_6666666_304703_peg_887, SEED_fig_6666666_304703_peg_889, SEED_fig_6666666_304703_peg_890, SEED_fig_6666666_304703_peg_888, SEED_fig_6666666_304703_peg_1034, SEED_fig_6666666_304703_peg_3837, SEED_fig_6666666_304703_peg_488, SEED_fig_6666666_304703_peg_668, SEED_fig_6666666_304703_peg_669, SEED_fig_6666666_304703_peg_670, SEED_fig_6666666_304703_peg_2386, SEED_fig_6666666_304703_peg_1328, SEED_fig_6666666_304703_peg_1008, SEED_fig_6666666_304703_peg_964, SEED_fig_6666666_304703_peg_1009, SEED_fig_6666666_304703_peg_961, SEED_fig_6666666_304703_peg_1145, SEED_fig_6666666_304703_peg_1148, SEED_fig_6666666_304703_peg_2463, SEED_fig_6666666_304703_peg_666, SEED_fig_6666666_304703_peg_664, SEED_fig_6666666_304703_peg_667